De Novo Triacylglycerol Biosynthesis TG(24:0/24:0/22:2(13Z,16Z)) (SMP0020210, PW021085)

Organism: Homo sapiens
Category: Metabolic

Description:
A triglyceride (TG, triacylglycerol, TAG, or triacylglyceride) is an ester derived from glycerol and three fatty acids. Triglycerides are the main constituents of body fat in humans and other animals, as well as vegetable fat. They are also present in the blood to enable the bidirectional transference of adipose fat and blood glucose from the liver, and are a major component of human skin oils. (Wikipedia) De novo biosynthesis of triglycerides is also known as the phosphatidic acid pathway, and it is mainly associated with the liver and adipose tissue. All membrane-localized enzymes are coloured dark green in the image. First, dihydroxyacetone phosphate (or glycerone phosphate) from glycolysis is used by the cytosolic enzyme glycerol-3-phosphate dehydrogenase [NAD(+)] to synthesize sn-glycerol 3-phosphate. Second, the mitochondrial outer membrane enzyme glycerol-3-phosphate acyltransferase esterifies an acyl-group to the sn-1 position of sn-glycerol 3-phosphate to form 1-acyl-sn-glycerol 3-phosphate (lysophosphatidic acid or LPA). The next three steps are localized to the endoplasmic reticulum membrane. The enzyme 1-acyl-sn-glycerol-3-phosphate acyltransferase converts LPA into phosphatidic acid (1,2-diacyl-sn-glycerol 3-phosphate) by esterifying an acyl-group to the sn-2 position of the glycerol backbone. Next, magnesium-dependent phosphatidate phosphatase catalyzes the conversion of phosphatidic acid into diacylglycerol. Last, the enzyme diacylglycerol O-acyltransferase synthesizes triacylglycerol from diacylglycerol and a fatty acyl-CoA.

Steps:
1. NADH + Dihydroxyacetone phosphate + Hydrogen Ion => NAD + Glycerol 3-phosphate; enzyme: Glycerol-3-phosphate dehydrogenase [NAD(+)], cytoplasmic (GPD1)
2. Tetracosanoyl-CoA + Glycerol 3-phosphate => Coenzyme A + LPA(24:0/0:0); enzyme: Glycerol-3-phosphate acyltransferase 1, mitochondrial (GPAM)
3. Tetracosanoyl-CoA + LPA(24:0/0:0) => Coenzyme A + PA(24:0/24:0); enzyme: 1-acyl-sn-glycerol-3-phosphate acyltransferase alpha (AGPAT1)
4. Water + PA(24:0/24:0) => DG(24:0/24:0/0:0) + Phosphate; enzyme: Phosphatidate phosphatase LPIN1 (LPIN1)
5. DG(24:0/24:0/0:0) + Docosadienoyl-CoA => Coenzyme A + TG(24:0/24:0/22:2(13Z,16Z)); enzyme: Diacylglycerol O-acyltransferase 1 (DGAT1)

Linked pathways:
Glycolysis via Dihydroxyacetone phosphate

Proteins:
Glycerol-3-phosphate acyltransferase 1, mitochondrial (GPAM, Q9HCL2); Glycerol-3-phosphate dehydrogenase [NAD(+)], cytoplasmic (GPD1, P21695); 1-acyl-sn-glycerol-3-phosphate acyltransferase alpha (AGPAT1, Q99943); Diacylglycerol O-acyltransferase 1 (DGAT1, O75907); Phosphatidate phosphatase LPIN1 (LPIN1, Q14693)

Metabolites:
Coenzyme A; DG(24:0/24:0/0:0); Dihydroxyacetone phosphate; Docosadienoyl-CoA; Glycerol 3-phosphate; Hydrogen Ion; LPA(24:0/0:0); NAD; NADH; PA(24:0/24:0); Phosphate; TG(24:0/24:0/22:2(13Z,16Z)); Tetracosanoyl-CoA; Water

References:
PMID 18238778, PMID 21873652, PMID 16214399, PMID 8944226, PMID 24549054, PMID 7772607, PMID 14702039, PMID 17974005